One subsystem of E_coli_IAI1 (behzadk/ParaGEM), a genome-scale metabolic model of an organism or community that the file does not name: 4 reactions and 5 genes.
The model file names no subsystems; reactions are grouped by the subsystem or pathway that their identifiers have in BiGG, VMH, KEGG or MetaCyc, so a group may be only a fragment of its pathway.

- 2 Glyoxylate + H+ => 2-Hydroxy-3-oxopropanoate + CO2 in the cytosol. Glyoxalate carboligase (EC 4.1.1.47), encoded by CAQ97382_1.
- ATP + (R)-Glycerate => 3-Phospho-D-glycerate + ADP + H+ in the cytosol. Glycerate kinase (EC 2.7.1.31), encoded by CAQ97388_1 or CAR00086_1.
- Glyoxylate + H+ + NADH => Glycolate + NAD+ in the cytosol. Glycolate dehydrogenase (NAD) (EC 1.1.1.79), encoded by CAQ97931_1 or CAR00515_1.
- Glyoxylate + H+ + NADPH => Glycolate + NADP+ in the cytosol. Glycolate dehydrogenase (NADP) (EC 1.1.1.79), encoded by CAQ97931_1 or CAR00515_1.

Subsystem: Glyoxylate Metabolism